One subsystem of AGORA 1.03 Agrobacterium tumefaciens F2, a genome-scale metabolic model of Agrobacterium tumefaciens F2: 6 reactions and 11 genes.

reaction | equation | compartment | EC | gene rule | PMID
Adenosine phosphosulfate reductase (Menaquinol) | Menaquinol 8 + Phosphoadenosine phosphosulfate -> 2 H+ + Menaquinone 8 + adenosine 3,5-bismonophosphate(4-) + Sulfite | cytosol | - | 1050720.3.peg.1430 | -
Thiosulfate thiol sulfurtransferase | 2 Reduced glutathione + thiosulfate(2-) <-> Oxidized glutathione + Hydrogen sulfide + Sulfite | cytosol | - | g.23531.CDS.1935 or g.23531.CDS.1592 | -
Sulfate adenyltransferase | ATP + GTP + H2O + sulfate -> 5-adenylyl sulfate(2-) + GDP + phosphate + Diphosphate | cytosol | 2.7.7.4 | 1050720.3.peg.1428 or 1050720.3.peg.1429 | -
FMN-dependent monooxygenase taurine | Reduced FMN + O2 + Taurine -> Aminoacetaldehyde + FMN + H2O + H+ + Sulfite | cytosol | - | g.23531.CDS.4914 or g.23531.CDS.4909 or g.23531.CDS.4733 | -
AMP,sulfite:thioredoxin-disulfide oxidoreductase(adenosine-5-phosphosulfate-forming) | H2O + Phosphoadenosine phosphosulfate + Reduced thioredoxin -> AMP + 2 H+ + phosphate + Sulfite + Oxidized thioredoxin | cytosol | - | g.23531.CDS.1789 and g.23531.CDS.1789 | -
Thioredoxin reductase (EC 1.8.1.9) | H+ + NADPH + Oxidized thioredoxin <-> NADP+ + Reduced thioredoxin | cytosol | - | g.23531.CDS.534 or g.23531.CDS.1339 | -

Subsystem: Sulfur metabolism